Phenylalanine, tyrosine and tryptophan biosynthesis in Salmonella enterica subsp. enterica serovar Typhi str. CT18
Subsystem of Path2Models BMID000000141741, a genome-scale metabolic model of Salmonella enterica subsp. enterica serovar Typhi str. CT18. It holds 35 reactions and 45 genes.
The model assigns no subsystems; reactions are grouped by the KEGG pathway of their KEGG reaction, so a group may be only a fragment of its pathway. Arrows are two-way because the pipeline did not curate directions.

- 2-oxoglutarate + L-tyrosine zwitterion <=> 3-(4-hydroxyphenyl)pyruvate + L-glutamate in the intracellular. L-tyrosine:2-oxoglutarate aminotransferase (EC 2.6.1.1, 2.6.1.5, 2.6.1.57, 2.6.1.9), encoded by STY1000 or STY2282 or STY4444. KEGG R00734.
- prephenate + NAD(+) <=> NADH(2-) + CO(2) + 3-(4-hydroxyphenyl)pyruvate in the intracellular. Prephenate:NAD+ oxidoreductase(decarboxylating) (EC 1.3.1.12, 1.3.1.43, 1.3.1.52), encoded by STY2856 or MetaCyc_GH9O_3372_MONOMER. KEGG R01728.
- CO(2) + 3-(4-hydroxyphenyl)pyruvate + NADPH <=> NADP(+) + prephenate in the intracellular. Prephenate:NADP+ oxidoreductase(decarboxylating) (EC 1.3.1.13, 1.3.1.43), encoded by STY2856 or MetaCyc_GH9O_3372_MONOMER. KEGG R01730.
- H(+) + NADPH + 3-Dehydroshikimate <=> NADP(+) + shikimate in the intracellular. Shikimate:NADP+ 3-oxidoreductase (EC 1.1.1.25, 1.1.1.282), encoded by STY3924 or STY4396 or MetaCyc_GH9O_1971_MONOMER or MetaCyc_GH9O_4233_MONOMER or MetaCyc_GH9O_4790_MONOMER. KEGG R02413.
- H(+) + (-)-3-dehydroquinate + NADPH <=> (-)-quinate + NADP(+) in the intracellular. L-quinate:NADP+ 3-oxidoreductase (EC 1.1.1.282), encoded by MetaCyc_GH9O_1971_MONOMER. KEGG R06846.
- H(+) + NADH(2-) + (-)-3-dehydroquinate <=> (-)-quinate + NAD(+) in the intracellular. L-quinate:NAD+ 3-oxidoreductase (EC 1.1.1.24, 1.1.1.282), no gene assigned. KEGG R01872.
- H2O + NAD(+) + L-phenylalanine <=> H(+) + NADH(2-) + NH4(+) + keto-phenylpyruvate in the intracellular. L-phenylalanine:NAD+ oxidoreductase (deaminating) (EC 1.4.1.20, 1.4.1.9), encoded by STY1000 or STY2282 or STY4444. KEGG R00688.
- H(+) + NADH(2-) + 3-Dehydroshikimate <=> shikimate + NAD(+) in the intracellular. shikimate:NAD+ 3-oxidoreductase (EC 1.1.1.-, 1.1.1.25, 1.1.1.282), encoded by STY3924 or STY4396. KEGG R06847.
- H(+) + 3-phosphoshikimate + ADP <=> ATP + shikimate in the intracellular. ATP:shikimate 3-phosphotransferase (EC 2.7.1.71), encoded by STY0421 or STY4309 or MetaCyc_GH9O_3195_MONOMER. KEGG R02412.
- 3-Dehydroshikimate + pyrroloquinoline quinol(3-) <=> pyrroloquinoline quinone + shikimate in the intracellular. Shikimate:pyrroloquinoline-quinone 3-oxidoreductase (EC 1.1.5.8, 1.1.99.25), encoded by STY3924 or STY4396. KEGG R02415.
- H(+) + anthranilate + H2O + pyruvate <=> NH4(+) + chorismate(2-) in the intracellular. chorismate pyruvate-lyase (amino-accepting; anthranilate-forming) (EC 4.1.3.27), encoded by STY1327 or STY1328. KEGG R00985.
- chorismate(2-) + phosphate <=> 5-O-(1-carboxylatovinyl)-3-phosphonatoshikimate in the intracellular. 5-O-(1-Carboxyvinyl)-3-phosphoshikimate phosphate-lyase (chorismate-forming) (EC 4.2.3.5), encoded by STY2616 or MetaCyc_GH9O_584_MONOMER. KEGG R01714.
- 3-phosphoshikimate + phosphoenolpyruvate <=> 5-O-(1-carboxylatovinyl)-3-phosphonatoshikimate + phosphate in the intracellular. Phosphoenolpyruvate:3-phosphoshikimate 5-O-(1-carboxyvinyl)-transferase (EC 2.5.1.19), encoded by STY0978 or MetaCyc_GH9O_2535_MONOMER. KEGG R03460.
- H(+) + anthranilate + pyruvate + L-glutamate <=> chorismate(2-) + L-glutamine zwitterion in the intracellular. Chorismate pyruvate-lyase (amino-accepting) (EC 4.1.3.27), encoded by STY1327 or STY1328 or MetaCyc_GH9O_1519_MONOMER or MetaCyc_GH9O_5205_MONOMER. KEGG R00986.
- chorismate(2-) <=> prephenate in the intracellular. Chorismate pyruvatemutase (EC 5.4.99.5), encoded by STY1852 or STY2854 or STY2856 or MetaCyc_GH9O_2086_MONOMER or MetaCyc_GH9O_3370_MONOMER or MetaCyc_GH9O_3372_MONOMER. KEGG R01715.
- H(+) + prephenate <=> CO(2) + H2O + keto-phenylpyruvate in the intracellular. prephenate hydro-lyase (decarboxylating; phenylpyruvate-forming) (EC 1.3.1.12, 4.2.1.51, 4.2.1.91), encoded by STY2854 or MetaCyc_GH9O_3370_MONOMER. KEGG R01373.
- H(+) + 1-(2-carboxylatophenylamino)-1-deoxy-D-ribulose 5-phosphate(3-) <=> CO(2) + H2O + (1S,2R)-1-C-(indol-3-yl)glycerol 3-phosphate(2-) in the intracellular. 1-(2-Carboxyphenylamino)-1-deoxy-D-ribulose-5-phosphate carboxy-lyase(cyclizing) (EC 4.1.1.48), encoded by STY1326 or MetaCyc_GH9O_1517_MONOMER. KEGG R03508.
- H2O + D-glyceraldehyde 3-phosphate + L-tryptophan zwitterion <=> L-serine + (1S,2R)-1-C-(indol-3-yl)glycerol 3-phosphate(2-) in the intracellular. L-serine hydro-lyase [adding 1-C-(indol-3-yl)glycerol 3-phosphate; L-tryptophan and glyceraldehyde-3-phosphate-forming] (EC 4.2.1.20), encoded by STY1324 or STY1325 or MetaCyc_GH9O_1516_MONOMER. KEGG R02722.
- indole + D-glyceraldehyde 3-phosphate <=> (1S,2R)-1-C-(indol-3-yl)glycerol 3-phosphate(2-) in the intracellular. (1S,2R)-1-C-(indol-3-yl)glycerol 3-phosphate D-glyceraldehyde-3-phosphate-lyase (EC 4.1.2.8, 4.2.1.20), encoded by STY1324 or MetaCyc_GH9O_1515_MONOMER or MetaCyc_GH9O_1516_MONOMER. KEGG R02340.
- H2O + L-tryptophan zwitterion <=> indole + L-serine in the intracellular. L-serine hydro-lyase (adding indole; L-tryptophan-forming) (EC 4.2.1.122, 4.2.1.20), encoded by STY1325 or STY1324 or MetaCyc_GH9O_1516_MONOMER. KEGG R00674.
- H(+) + L-arogenate(1-) <=> CO(2) + H2O + L-phenylalanine in the intracellular. L-arogenate hydro-lyase (decarboxylating; L-phenylalanine-forming) (EC 4.2.1.51, 4.2.1.91), encoded by STY2854. KEGG R00691.
- 2-oxoglutarate + L-phenylalanine <=> keto-phenylpyruvate + L-glutamate in the intracellular. L-Phenylalanine:2-oxoglutarate aminotransferase (EC 2.6.1.1, 2.6.1.24, 2.6.1.42, 2.6.1.5, 2.6.1.57, 2.6.1.58, 2.6.1.60, 2.6.1.7, 2.6.1.9), encoded by STY4444 or STY2282 or STY1000 or MetaCyc_GH9O_2512_MONOMER or MetaCyc_GH9O_5222_MONOMER. KEGG R00694.
- 2-oxoglutarate + L-arogenate(1-) <=> prephenate + L-glutamate in the intracellular. L-arogenate:2-oxoglutarate aminotransferase (EC 2.6.1.79), encoded by STY4444. KEGG R07276.
- oxaloacetate + L-arogenate(1-) <=> L-aspartate(1-) + prephenate in the intracellular. L-arogenate:2-oxoglutarate aminotransferase (EC 2.6.1.57, 2.6.1.78), encoded by STY4444. KEGG R01731.
- H2O + dioxygen + L-phenylalanine <=> NH4(+) + keto-phenylpyruvate + hydrogen peroxide in the intracellular. L-Phenylalanine:oxygen oxidoreductase (deaminating) (EC 1.4.3.2), encoded by STY1000 or STY2282 or STY4444. KEGG R00689.
- H(+) + H2O + dioxygen + L-tyrosine zwitterion <=> H(+) + NH4(+) + 3-(4-hydroxyphenyl)pyruvate + hydrogen peroxide in the intracellular. L-Tyrosine:oxygen oxidoreductase (deaminating) (EC 1.4.3.2), encoded by STY1000 or STY2282 or STY4444. KEGG R00729.
- pyruvate + L-tyrosine zwitterion <=> 3-(4-hydroxyphenyl)pyruvate + L-alanine zwitterion in the intracellular. L-tyrosine:pyruvate aminotransferase (EC 2.6.1.58), encoded by STY1000 or STY2282 or STY4444. KEGG R09254.
- pyruvate + L-phenylalanine <=> keto-phenylpyruvate + L-alanine zwitterion in the intracellular. L-phenylalanine:pyruvate aminotransferase (EC 2.6.1.58), encoded by STY1000 or STY2282 or STY4444. KEGG R00692.
- H2O + D-erythrose 4-phosphate(2-) + phosphoenolpyruvate <=> 7-phospho-2-dehydro-3-deoxy-D-arabino-heptonate + phosphate in the intracellular. Phosphoenolpyruvate:D-erythrose-4-phosphate C-(1-carboxyvinyl)transferase (phosphate hydrolysing, 2-carboxy-2-oxoethyl-forming) (EC 2.5.1.54, 4.1.2.15), encoded by STY0801 or STY1763 or STY2857 or MetaCyc_GH9O_1986_MONOMER or MetaCyc_GH9O_2760_MONOMER or MetaCyc_GH9O_3373_MONOMER. KEGG R01826.
- (-)-3-dehydroquinate + phosphate <=> 7-phospho-2-dehydro-3-deoxy-D-arabino-heptonate in the intracellular. 2-Dehydro-3-deoxy-D-arabino-heptonate 7-phosphate phosphate-lyase (cyclyzing) (EC 4.2.3.4, 4.6.1.3), encoded by STY4310 or MetaCyc_GH9O_4327_MONOMER. KEGG R03083.
- anthranilate + 5-phosphoribosyl diphosphate <=> diphosphate(3-) + N-(5-phosphonato-beta-D-ribosyl)anthranilate in the intracellular. N-(5-Phospho-D-ribosyl)anthranilate:pyrophosphate phosphoribosyl-transferase (EC 2.4.2.18), encoded by STY1327 or MetaCyc_GH9O_1518_MONOMER. KEGG R01073.
- N-(5-phosphonato-beta-D-ribosyl)anthranilate <=> 1-(2-carboxylatophenylamino)-1-deoxy-D-ribulose 5-phosphate(3-) in the intracellular. N-(5-Phospho-beta-D-ribosyl)anthranilate ketol-isomerase (EC 5.3.1.24), encoded by STY1326 or MetaCyc_GH9O_1517_MONOMER. KEGG R03509.
- H2O + 3-Dehydroshikimate <=> (-)-3-dehydroquinate in the intracellular. 3-Dehydroquinate hydro-lyase (EC 4.2.1.10), encoded by STY1760 or MetaCyc_GH9O_1972_MONOMER. KEGG R03084.
- 3-Dehydroshikimate <=> H2O + 3,4-dihydroxybenzoate in the intracellular. 3-dehydroshikimate hydro-lyase (EC 4.2.1.118), no gene assigned. KEGG R01627.
- methylglyoxal + D-fructofuranose 1,6-bisphosphate(4-) <=> 1-deoxy-D-threo-hexo-2,5-diulose 6-phosphate + D-glyceraldehyde 3-phosphate in the intracellular. 2-oxopropanal:D-fructose 1,6-bisphosphate glycerone-phosphotransferase (EC 2.2.1.11), encoded by MetaCyc_GH9O_4688_MONOMER. KEGG R10049.